One subsystem of D2R05 (sirno/niche_expansion_data), a genome-scale metabolic model of an organism or community that the file does not name: 3 reactions and 1 gene.
The model file names no subsystems; reactions are grouped by the subsystem or pathway that their identifiers have in BiGG, VMH, KEGG or MetaCyc, so a group may be only a fragment of its pathway.

1. D Fructose 1 phosphate D glyceraldehyde 3 phosphate lyase, EC 4.1.2.13
   D-Fructose 1-phosphate <=> Dihydroxyacetone phosphate + D-Glyceraldehyde  (cytosol)

2. Mannose 1 phosphate guanylyltransferase, EC 2.7.7.13
   GTP + H+ + D-Mannose 1-phosphate => GDP-D-mannose + Diphosphate  (cytosol)
   Genes: SEED_fig_6666666_289148_peg_899

3. D sorbitol dehydrogenase  D fructose producing, EC 1.1.1.15
   NAD+ + D-Sorbitol => D-Fructose + H+ + NADH  (cytosol)

Subsystem: Fructose and mannose metabolism